Pseudomonas_E_sp__S8_bc07__testmultiplegenomes_RAST_fbamodel_SEED_model (TheMEMOLab/SalmonMicrobialGenomeAtlas_SMGA): Nitrogen metabolism
Organism: an organism or community that the file does not name
5 reactions and 9 genes.
The model file names no subsystems; reactions are grouped by the subsystem or pathway that their identifiers have in BiGG, VMH, KEGG or MetaCyc, so a group may be only a fragment of its pathway.

1. ammonium-hydroxide:NADP+ oxidoreductase, EC 1.6.6.-, 1.7.1.15, 1.7.1.4
   3 NADH + 5 H+ + Nitrite → 2 H2O + 3 NAD + NH3  (cytosol_0)
   Genes: (Pseudomonas_E_sp._S8_bc07__testmultiplegenomes.RAST.CDS.2397 or Pseudomonas_E_sp._S8_bc07__testmultiplegenomes.RAST.CDS.2398) and Pseudomonas_E_sp._S8_bc07__testmultiplegenomes.RAST.CDS.2396 and Pseudomonas_E_sp._S8_bc07__testmultiplegenomes.RAST.CDS.2395

2. carbonate hydro lyase carbon dioxide forming, EC 4.2.1.1
   H+ + H2CO3 ⇌ H2O + CO2  (cytosol_0)
   Genes: (Pseudomonas_E_sp._S8_bc07__testmultiplegenomes.RAST.CDS.4355 or Pseudomonas_E_sp._S8_bc07__testmultiplegenomes.RAST.CDS.1862 or Pseudomonas_E_sp._S8_bc07__testmultiplegenomes.RAST.CDS.5587) or Pseudomonas_E_sp._S8_bc07__testmultiplegenomes.RAST.CDS.1771

3. Nitrite reductase NADPH, EC 1.7.1.4
   3 NADPH + 5 H+ + Nitrite → 2 H2O + 3 NADP + NH3  (cytosol_0)
   Genes: Pseudomonas_E_sp._S8_bc07__testmultiplegenomes.RAST.CDS.2396 or Pseudomonas_E_sp._S8_bc07__testmultiplegenomes.RAST.CDS.2395

4. Cyanate C-N-lyase, EC 4.2.1.104
   H+ + H2CO3 + Cyanate ⇌ CO2 + Carbamate  (cytosol_0)
   Genes: Pseudomonas_E_sp._S8_bc07__testmultiplegenomes.RAST.CDS.1861

5. carbamate hydro-lyase, EC 3.5.1.110, 4.2.1.104
   2 H+ + Carbamate → CO2 + NH3  (cytosol_0)
   Genes: unknown gene